# Citrate cycle (TCA cycle) - Shigella flexneri 2003036
KEGG pathway sfn00020
Organism: Shigella flexneri 2003036 (Prokaryotes > Bacteria > Enterobacteria > Shigella)
Derived from the reference map by orthology, which does not show that the pathway is active here.
Class: Metabolism > Carbohydrate metabolism

Citrate cycle (TCA cycle, Krebs cycle) (module M00009, complete in this genome)
(1) Acetyl-CoA + Oxaloacetate <=> Citrate. Citrate + CoA <=> Acetyl-CoA + H2O + Oxaloacetate (R00351, EC 2.3.3.1). Catalysed by citrate synthase: SFy_0773.
(2) Citrate <=> Isocitrate. Citrate <=> cis-Aconitate + H2O (R01325, EC 4.2.1.3). Catalysed by aconitate hydratase 2 / 2-methylisocitrate dehydratase: SFy_0150; aconitate hydratase A / 2-methylisocitrate dehydratase: SFy_1838. Then: Isocitrate <=> cis-Aconitate + H2O (R01900, EC 4.2.1.3). Catalysed by aconitate hydratase 2 / 2-methylisocitrate dehydratase: SFy_0150; aconitate hydratase A / 2-methylisocitrate dehydratase: SFy_1838. Alternatively: Citrate <=> Isocitrate (R01324, EC 4.2.1.3). Catalysed by aconitate hydratase 2 / 2-methylisocitrate dehydratase: SFy_0150; aconitate hydratase A / 2-methylisocitrate dehydratase: SFy_1838.
(3) Isocitrate => 2-Oxoglutarate. Isocitrate + NADP+ <=> Oxalosuccinate + NADPH + H+ (R01899, EC 1.1.1.42). Catalysed by isocitrate dehydrogenase: SFy_1668. Then: Oxalosuccinate <=> 2-Oxoglutarate + CO2 (R00268, EC 1.1.1.42). Catalysed by isocitrate dehydrogenase: SFy_1668. Alternatively: Isocitrate + NADP+ <=> 2-Oxoglutarate + CO2 + NADPH + H+ (R00267, EC 1.1.1.42). Catalysed by isocitrate dehydrogenase: SFy_1668.
(4) 2-Oxoglutarate + Enzyme N6-(lipoyl)lysine => [Dihydrolipoyllysine-residue succinyltransferase] S-succinyldihydrolipoyllysine. 2-Oxoglutarate + Thiamin diphosphate <=> 3-Carboxy-1-hydroxypropyl-ThPP + CO2 (R00621, EC 1.2.4.2). Catalysed by 2-oxoglutarate dehydrogenase E1 component: SFy_0763. Then: 3-Carboxy-1-hydroxypropyl-ThPP + Enzyme N6-(lipoyl)lysine <=> [Dihydrolipoyllysine-residue succinyltransferase] S-succinyldihydrolipoyllysine + Thiamin diphosphate (R03316, EC 1.2.4.2). Catalysed by 2-oxoglutarate dehydrogenase E1 component: SFy_0763. Alternatively: 2-Oxoglutarate + Enzyme N6-(lipoyl)lysine <=> [Dihydrolipoyllysine-residue succinyltransferase] S-succinyldihydrolipoyllysine + CO2 (R01700, EC 1.2.4.2). Catalysed by 2-oxoglutarate dehydrogenase E1 component: SFy_0763.
(5) [Dihydrolipoyllysine-residue succinyltransferase] S-succinyldihydrolipoyllysine <=> Succinyl-CoA + Enzyme N6-(dihydrolipoyl)lysine. Succinyl-CoA + Enzyme N6-(dihydrolipoyl)lysine <=> CoA + [Dihydrolipoyllysine-residue succinyltransferase] S-succinyldihydrolipoyllysine (R02570, EC 2.3.1.61). Catalysed by 2-oxoglutarate dehydrogenase E2 component (dihydrolipoamide succinyltransferase): SFy_0760.
(6) Enzyme N6-(dihydrolipoyl)lysine <=> Enzyme N6-(lipoyl)lysine. Enzyme N6-(dihydrolipoyl)lysine + NAD+ <=> Enzyme N6-(lipoyl)lysine + NADH + H+ (R07618, EC 1.8.1.4). Catalysed by dihydrolipoyl dehydrogenase: SFy_0144.
(7) Succinyl-CoA <=> Succinate. ATP + Succinate + CoA <=> ADP + Orthophosphate + Succinyl-CoA (R00405, EC 6.2.1.5). Catalysed by succinyl-CoA synthetase alpha subunit: SFy_0756; succinyl-CoA synthetase beta subunit: SFy_0758.
(8) Succinate <=> Fumarate. Quinone + Succinate <=> Hydroquinone + Fumarate (R02164, EC 1.3.5.1). Catalysed by succinate dehydrogenase flavoprotein subunit: SFy_0768; succinate dehydrogenase iron-sulfur subunit: SFy_0766; succinate dehydrogenase cytochrome b subunit: SFy_0771; succinate dehydrogenase membrane anchor subunit: SFy_0769; succinate dehydrogenase flavoprotein subunit: SFy_6186; succinate dehydrogenase iron-sulfur subunit: SFy_6185; succinate dehydrogenase subunit C: SFy_6184; succinate dehydrogenase subunit D: SFy_6183.
(9) Fumarate <=> (S)-Malate. (S)-Malate <=> Fumarate + H2O (R01082, EC 4.2.1.2). Catalysed by fumarate hydratase D: SFy_2440; fumarate hydratase, class I: SFy_2337, SFy_5884; fumarate hydratase, class II: SFy_2336; fumarate hydratase E: SFy_4155.
(10) (S)-Malate => Oxaloacetate. (S)-Malate + NAD+ <=> Oxaloacetate + NADH + H+ (R00342, EC 1.1.1.37). Catalysed by malate dehydrogenase: SFy_4674. Alternatively: (S)-Malate + Quinone <=> Oxaloacetate + Hydroquinone (R00361, EC 1.1.5.4). Catalysed by malate dehydrogenase (quinone): SFy_3256.

Pyruvate oxidation, pyruvate => acetyl-CoA (module M00307, complete in this genome)
(1) Pyruvate + Thiamin diphosphate => 2-(alpha-Hydroxyethyl)thiamine diphosphate. Pyruvate + Thiamin diphosphate <=> 2-(alpha-Hydroxyethyl)thiamine diphosphate + CO2 (R00014, EC 1.2.4.1). Catalysed by pyruvate dehydrogenase E1 component: SFy_0140.
(2) 2-(alpha-Hydroxyethyl)thiamine diphosphate + Enzyme N6-(lipoyl)lysine <=> [Dihydrolipoyllysine-residue acetyltransferase] S-acetyldihydrolipoyllysine + Thiamin diphosphate (R03270, EC 1.2.4.1). Catalysed by pyruvate dehydrogenase E1 component: SFy_0140.
(3) [Dihydrolipoyllysine-residue acetyltransferase] S-acetyldihydrolipoyllysine <=> Acetyl-CoA + Enzyme N6-(dihydrolipoyl)lysine. Acetyl-CoA + Enzyme N6-(dihydrolipoyl)lysine <=> CoA + [Dihydrolipoyllysine-residue acetyltransferase] S-acetyldihydrolipoyllysine (R02569, EC 2.3.1.12). Catalysed by pyruvate dehydrogenase E2 component (dihydrolipoyllysine-residue acetyltransferase): SFy_0142.
Alternative to steps 1-3: Pyruvate => Acetyl-CoA. Pyruvate + CoA + NAD+ <=> Acetyl-CoA + CO2 + NADH + H+ (R00209, EC 1.2.1.104). Catalysed by pyruvate dehydrogenase E1 component: SFy_0140; dihydrolipoyl dehydrogenase: SFy_0144; pyruvate dehydrogenase E2 component (dihydrolipoyllysine-residue acetyltransferase): SFy_0142. Alternatively: 2 Reduced ferredoxin + Acetyl-CoA + CO2 + 2 H+ <=> 2 Oxidized ferredoxin + Pyruvate + CoA (R01196, EC 1.2.7.1). Catalysed by pyruvate-ferredoxin/flavodoxin oxidoreductase: SFy_2608. Alternatively: Pyruvate + CoA + Oxidized flavodoxin <=> Acetyl-CoA + CO2 + Reduced flavodoxin (R10866, EC 1.2.8.1). Catalysed by pyruvate-ferredoxin/flavodoxin oxidoreductase: SFy_2608.
(4) Enzyme N6-(dihydrolipoyl)lysine <=> Enzyme N6-(lipoyl)lysine. Reaction R07618 (SFy_0144), as in step 6 of module M00009.

Further reactions
Oxaloacetate => Phosphoenolpyruvate. ATP + Oxaloacetate <=> ADP + Phosphoenolpyruvate + CO2 (R00341, EC 4.1.1.49). Catalysed by phosphoenolpyruvate carboxykinase (ATP): SFy_4864.

Modules complete in this genome
Citrate cycle, first carbon oxidation, oxaloacetate => 2-oxoglutarate (M00010)
Citrate cycle, second carbon oxidation, 2-oxoglutarate => oxaloacetate (M00011)
Gluconeogenesis, oxaloacetate => fructose-6P (M00003)
Citrate cycle (TCA cycle, Krebs cycle) (M00009)
Pyruvate oxidation, pyruvate => acetyl-CoA (M00307)
